Gut microbiome atlas model msp_0212: Pentose and glucuronate interconversions
Organism: Dialister invisus (metagenomic species pangenome msp_0212)
5 reactions.
The model file names no subsystems; reactions are grouped by the subsystem or pathway that their identifiers have in BiGG, VMH, KEGG or MetaCyc, so a group may be only a fragment of its pathway.

- H2O + NADP + 2,5-Dioxopentanoate -> NADPH + 2-Oxoglutarate + 2 H+ in the cytosol. 2,5-dioxopentanoate:NADP+ 5-oxidoreductase (EC 1.2.1.26), no gene assigned.
- UTP + Glucose-1-phosphate <-> PPi + UDP-glucose in the cytosol. UTP:alpha-D-glucose-1-phosphate uridylyltransferase (EC 2.7.7.9), no gene assigned.
- H2O + 2 NAD + UDP-glucose -> 2 NADH + 3 H+ + UDPglucuronate in the cytosol. UDPglucose:NAD+ oxidoreductase (EC 1.1.1.22), no gene assigned.
- D-Mannonate -> H2O + 2-keto-3-deoxygluconate in the cytosol. D-mannonate hydro-lyase (EC 4.2.1.8), no gene assigned.
- L-ribulose-5-phosphate <-> D-Xylulose5-phosphate in the cytosol. L-ribulose-5-phosphate 4-epimerase (EC 5.1.3.4), no gene assigned.